halo_keggmodel_40 (Halo-GEM): Glycerophospholipid metabolism
Organism: an organism that the file does not name
24 reactions and 21 genes.

reaction | equation | compartment | EC | gene rule | PMID
sn-Glycero-3-phosphocholine glycerophosphohydrolase | H2O + sn-Glycero-3-phosphocholine => sn-Glycerol 3-phosphate + Choline | system | 3.1.4.2, 3.1.4.46 | g0793 or g3686 or g0177 | -
sn-Glycerol-3-phosphate:NAD+ 2-oxidoreductase | NAD+ + sn-Glycerol 3-phosphate <=> NADH + H+ + Glycerone phosphate | system | 1.1.1.8, 1.1.1.94 | g0414 | -
sn-Glycerol-3-phosphate:NADP+ 2-oxidoreductase | NADP+ + sn-Glycerol 3-phosphate <=> NADPH + H+ + Glycerone phosphate | system | 1.1.1.94 | g0414 | -
sn-Glycerol-3-phosphate:oxygen 2-oxidoreductase | Oxygen + sn-Glycerol 3-phosphate <=> Hydrogen peroxide + Glycerone phosphate | system | 1.1.3.21 | g0172 | -
sn-Glycerol-3-phosphate:(acceptor) 2-oxidoreductase | FAD + sn-Glycerol 3-phosphate <=> Glycerone phosphate + FADH2 | system | 1.1.5.3 | g0172 | -
acyl-CoA:sn-glycerol-3-phosphate 1-O-acyltransferase | Acyl-CoA + sn-Glycerol 3-phosphate <=> CoA + 1-Acyl-sn-glycerol 3-phosphate | system | 2.3.1.15 | g0323 or g0980 | -
acyl-CoA:1-acyl-sn-glycerol-3-phosphate 2-O-acyltransferase | CoA + Phosphatidate <=> Acyl-CoA + 1-Acyl-sn-glycerol 3-phosphate | system | 2.3.1.51 | g2076 | -
CDP-diacylglycerol:sn-glycerol-3-phosphate 3-phosphatidyltransferase | sn-Glycerol 3-phosphate + CDP-diacylglycerol <=> CMP + Phosphatidylglycerophosphate | system | 2.7.8.5 | g3241 | -
Phosphatidylglycerophosphate phosphohydrolase | H2O + Phosphatidylglycerophosphate <=> Orthophosphate + Phosphatidylglycerol | system | 3.1.3.27 | g0628 | -
CDP-diacylglycerol:phosphatidylglycerol 3-phosphatidyltransferase | CDP-diacylglycerol + Phosphatidylglycerol <=> CMP + Cardiolipin | system | 2.7.8.41 | g3241 | -
cardiolipin synthase | 2 Phosphatidylglycerol <=> Glycerol + Cardiolipin | system | 2.7.8.- | g3904 or g1131 | -
CDP-diacylglycerol:choline O-phosphatidyltransferase | Choline + CDP-diacylglycerol <=> CMP + Phosphatidylcholine | system | 2.7.8.24 | g1448 | -
phosphatidylcholine 2-acylhydrolase | H2O + Phosphatidylcholine => Fatty acid + 1-Acyl-sn-glycero-3-phosphocholine | system | 3.1.1.4 | g3182 | -
phosphatidylcholine 1-acylhydrolase | H2O + Phosphatidylcholine => Fatty acid + 2-Acyl-sn-glycero-3-phosphocholine | system | 3.1.1.32 | g3182 | -
sn-Glycero-3-phosphoethanolamine glycerophosphohydrolase | H2O + sn-Glycero-3-phosphoethanolamine => sn-Glycerol 3-phosphate + Ethanolamine | system | 3.1.4.2, 3.1.4.46 | g0793 or g3686 or g0177 | -
ethanolamine ammonia-lyase (acetaldehyde-forming) | Ethanolamine <=> Ammonia + Acetaldehyde | system | 4.3.1.7 | g2556 or g2557 | -
ATP:1,2-diacylglycerol 3-phosphotransferase | ATP + 1,2-Diacyl-sn-glycerol <=> ADP + Phosphatidate | system | 2.7.1.107 | g0421 | -
CTP:phosphatidate cytidyltransferase | CTP + Phosphatidate <=> Diphosphate + CDP-diacylglycerol | system | 2.7.7.41 | g2464 | -
CDP-diacylglycerol:L-serine 3-phosphatidyltransferase | L-Serine + CDP-diacylglycerol <=> CMP + Phosphatidylserine | system | 2.7.8.8 | g1280 | -
Phsophatidyl-L-serine carboxy-lyase | Phosphatidylserine <=> CO2 + Phosphatidylethanolamine | system | 4.1.1.65 | g0440 | -
phosphatidylethanolamine 2-acylhydrolase | H2O + Phosphatidylethanolamine => Fatty acid + 1-Acyl-sn-glycero-3-phosphoethanolamine | system | 3.1.1.4 | g3182 | -
phosphatidylethanolamine 1-acylhydrolase | H2O + Phosphatidylethanolamine => Fatty acid + 2-Acyl-sn-glycero-3-phosphoethanolamine | system | 3.1.1.32 | g3182 | -
2-Acyl-sn-glycero-3-phosphoethanolamine O-acyltransferase | Acyl-[acyl-carrier protein] + 2-Acyl-sn-glycero-3-phosphoethanolamine => Acyl-carrier protein + Phosphatidylethanolamine | system | 2.3.1.40 | g2791 | -
phosphatidylserine 1-acylhydrolase | H2O + Phosphatidylserine => Fatty acid + 2-Acyl-sn-glycero-3-phosphoserine | system | 3.1.1.32 | g3182 | -

Genes: g2556, g2557, g0414, g0172, g0323, g0980, g0793, g3686, g0177, g3182, g2464, g1280, g3241, g0628, g0440, g0421, g2076, g2791, g1448, g3904, g1131